One subsystem of Lactobacillus parabuchneri strain IPLA 11150 (Tjmoutinho/Lactobacillus), a genome-scale metabolic model of Lentilactobacillus parabuchneri: 101 reactions and 101 genes.
The model file names no subsystems; reactions are grouped by the subsystem or pathway that their identifiers have in BiGG, VMH, KEGG or MetaCyc, so a group may be only a fragment of its pathway.

reaction | equation | compartment | EC | gene rule | PMID
hydrogenase (ubiquinone-8: 2 protons) | 2 H+ [cytosol] + H2 [cytosol] + Ubiquinone-8 [cytosol] → 2 H+ [extracellular] + Ubiquinol-8 [cytosol] | several | 1.18.99.1 | 152331_._12_._peg_._1805 | -
L-methionine R-oxide transport via ABC system | H2O [cytosol] + ATP [cytosol] + L-methionine R-oxide [extracellular] → ADP [cytosol] + Phosphate [cytosol] + H+ [cytosol] + L-methionine R-oxide [cytosol] | several | - | (152331_._12_._peg_._1896 or 152331_._12_._peg_._658) and (152331_._12_._peg_._1897 or 152331_._12_._peg_._659) | -
Lead (Pb+2) ABC transporter | H2O [cytosol] + ATP [cytosol] + Pb [cytosol] → ADP [cytosol] + Phosphate [cytosol] + H+ [cytosol] + Pb [extracellular] | several | - | 152331_._12_._peg_._1307 or 152331_._12_._peg_._2461 or 152331_._12_._peg_._812 | -
glycine transport in/out via proton symport | Glycine [extracellular] + H+ [extracellular] ⇌ Glycine [cytosol] + H+ [cytosol] | several | 2.A.3.1.- | 152331_._12_._peg_._187 or 152331_._12_._peg_._2200 or 152331_._12_._peg_._581 | -
oligopeptide-transporting ATPase | H2O [cytosol] + ATP [cytosol] + L-alanylglycine [extracellular] → ADP [cytosol] + Phosphate [cytosol] + H+ [cytosol] + L-alanylglycine [cytosol] | several | 3.6.3.23, 3.A.1.5.- | (152331_._12_._peg_._1330 or 152331_._12_._peg_._2371) or (152331_._12_._peg_._1332 or 152331_._12_._peg_._2373) or (152331_._12_._peg_._1331 or 152331_._12_._peg_._2370) or (152331_._12_._peg_._1100 or 152331_._12_._peg_._1334 or 152331_._12_._peg_._1335 or 152331_._12_._peg_._1495 or 152331_._12_._peg_._1912 or 152331_._12_._peg_._2131 or 152331_._12_._peg_._215 or 152331_._12_._peg_._2374 or 152331_._12_._peg_._2437 or 152331_._12_._peg_._2504 or 152331_._12_._peg_._2511 or 152331_._12_._peg_._2625 or 152331_._12_._peg_._375 or 152331_._12_._peg_._822 or 152331_._12_._peg_._849 or 152331_._12_._peg_._922) | -
Dipeptide transport via ABC system (ala-thr) | H2O [cytosol] + ATP [cytosol] + ala-L-Thr-L [extracellular] → ADP [cytosol] + Phosphate [cytosol] + H+ [cytosol] + ala-L-Thr-L [cytosol] | several | 3.A.1.5.- | (152331_._12_._peg_._1330 or 152331_._12_._peg_._2371) or (152331_._12_._peg_._1332 or 152331_._12_._peg_._2373) or (152331_._12_._peg_._1331 or 152331_._12_._peg_._2370) or (152331_._12_._peg_._1100 or 152331_._12_._peg_._1334 or 152331_._12_._peg_._1335 or 152331_._12_._peg_._1495 or 152331_._12_._peg_._1912 or 152331_._12_._peg_._2131 or 152331_._12_._peg_._215 or 152331_._12_._peg_._2374 or 152331_._12_._peg_._2437 or 152331_._12_._peg_._2504 or 152331_._12_._peg_._2511 or 152331_._12_._peg_._2625 or 152331_._12_._peg_._375 or 152331_._12_._peg_._822 or 152331_._12_._peg_._849 or 152331_._12_._peg_._922) | -
Dipeptide transport via ABC system (ala-glu) | H2O [cytosol] + ATP [cytosol] + ala-L-glu-L [extracellular] → ADP [cytosol] + Phosphate [cytosol] + H+ [cytosol] + ala-L-glu-L [cytosol] | several | 3.A.1.5.- | (152331_._12_._peg_._1330 or 152331_._12_._peg_._2371) or (152331_._12_._peg_._1332 or 152331_._12_._peg_._2373) or (152331_._12_._peg_._1331 or 152331_._12_._peg_._2370) or (152331_._12_._peg_._1100 or 152331_._12_._peg_._1334 or 152331_._12_._peg_._1335 or 152331_._12_._peg_._1495 or 152331_._12_._peg_._1912 or 152331_._12_._peg_._2131 or 152331_._12_._peg_._215 or 152331_._12_._peg_._2374 or 152331_._12_._peg_._2437 or 152331_._12_._peg_._2504 or 152331_._12_._peg_._2511 or 152331_._12_._peg_._2625 or 152331_._12_._peg_._375 or 152331_._12_._peg_._822 or 152331_._12_._peg_._849 or 152331_._12_._peg_._922) | -
salicin transport via PEP:Pyr PTS | Phosphoenolpyruvate [cytosol] + Salicin [extracellular] ⇌ Pyruvate [cytosol] + Salicin-6P [cytosol] | several | - | 152331_._12_._peg_._1140 | -
D-glucosamine transport via PEP:Pyr PTS | Phosphoenolpyruvate [cytosol] + GLUM [extracellular] ⇌ Pyruvate [cytosol] + D-Glucosamine phosphate [cytosol] | several | - | 152331_._12_._peg_._1140 | -
D-fructose transport via PEP:Pyr PTS | Phosphoenolpyruvate [cytosol] + D-Fructose [extracellular] ⇌ Pyruvate [cytosol] + D-fructose-1-phosphate [cytosol] | several | - | 152331_._12_._peg_._1140 | -
mannitol transport via PEP:Pyr PTS | Phosphoenolpyruvate [cytosol] + D-Mannitol [extracellular] ⇌ Pyruvate [cytosol] + D-mannitol-1-phosphate [cytosol] | several | - | 152331_._12_._peg_._1140 | -
maltose transport via PEP:Pyr PTS | Phosphoenolpyruvate [cytosol] + Maltose [extracellular] ⇌ Pyruvate [cytosol] + maltose-6-phosphate [cytosol] | several | - | 152331_._12_._peg_._1140 | -
sucrose transport via PEP:Pyr PTS | Phosphoenolpyruvate [cytosol] + Sucrose [extracellular] ⇌ Pyruvate [cytosol] + 6-Phosphosucrose [cytosol] | several | - | 152331_._12_._peg_._1140 and 152331_._12_._peg_._2248 and 152331_._12_._peg_._2248 | -
Galactitol transport via PEP:Pyr PTS | Phosphoenolpyruvate [cytosol] + Dulcose [extracellular] ⇌ Pyruvate [cytosol] + Galactitol 1-phosphate [cytosol] | several | - | 152331_._12_._peg_._1140 | -
N-Acetyl-D-glucosamine transport via PEP:Pyr PTS | Phosphoenolpyruvate [cytosol] + N-Acetyl-D-glucosamine [extracellular] ⇌ Pyruvate [cytosol] + N-Acetyl-D-glucosamine 6-phosphate [cytosol] | several | - | 152331_._12_._peg_._1140 | -
arbutin transport via PEP:Pyr PTS | Phosphoenolpyruvate [cytosol] + Ursin [extracellular] ⇌ Pyruvate [cytosol] + Arbutin-6P [cytosol] | several | - | 152331_._12_._peg_._1140 | -
D-sorbitol transport via PEP:Pyr PTS | Phosphoenolpyruvate [cytosol] + Sorbitol [extracellular] ⇌ Pyruvate [cytosol] + Sorbitol 6-phosphate [cytosol] | several | - | 152331_._12_._peg_._1140 | -
D-mannose transport via PEP:Pyr PTS | Phosphoenolpyruvate [cytosol] + D-Mannose [extracellular] ⇌ Pyruvate [cytosol] + D-mannose-6-phosphate [cytosol] | several | - | 152331_._12_._peg_._57 or (152331_._12_._peg_._1140 and 152331_._12_._peg_._55 and 152331_._12_._peg_._55 and 152331_._12_._peg_._56) | -
D-glucose transport via PEP:Pyr PTS | D-Glucose [extracellular] + Phosphoenolpyruvate [cytosol] ⇌ Pyruvate [cytosol] + D-glucose-6-phosphate [cytosol] | several | - | 152331_._12_._peg_._1140 | -
trehalose transport via PEP:Pyr PTS | Phosphoenolpyruvate [cytosol] + TRHL [extracellular] ⇌ Pyruvate [cytosol] + Trehalose 6-phosphate [cytosol] | several | - | 152331_._12_._peg_._1140 | -
Cadmium-translocating P-type ATPase | H2O [cytosol] + ATP [cytosol] + Cd2+ [cytosol] → ADP [cytosol] + Phosphate [cytosol] + H+ [cytosol] + Cd2+ [extracellular] | several | 3.6.3.3, 3.6.3.46, 3.A.3.-.- | 152331_._12_._peg_._1307 or 152331_._12_._peg_._2461 or 152331_._12_._peg_._812 | -
ATP phosphohydrolase (glycerol-3-phosphate-importing) | H2O [cytosol] + ATP [cytosol] + Glycerol-3-phosphate [extracellular] → ADP [cytosol] + Phosphate [cytosol] + H+ [cytosol] + Glycerol-3-phosphate [cytosol] | several | 3.6.3.20, 7.6.2.j | 152331_._12_._peg_._2519 or 152331_._12_._peg_._2517 or 152331_._12_._peg_._2518 | -
H2Ot5 | H2O [cytosol] → H2O [extracellular] | several | - | - | -
Na+/glutamate symport | L-Glutamate [extracellular] + Na+ [extracellular] ⇌ L-Glutamate [cytosol] + Na+ [cytosol] | several | - | 152331_._12_._peg_._1077 | -
NAD(P) transhydrogenase | NADH [cytosol] + NADP [cytosol] + 2 H+ [extracellular] ⇌ NAD [cytosol] + NADPH [cytosol] + 2 H+ [cytosol] | several | 1.6.1.1 | (152331_._12_._peg_._1356 or 152331_._12_._peg_._1357) and 152331_._12_._peg_._1355 | -
L-arabinose transport via proton symport | H+ [extracellular] + L-Arabinose [extracellular] ⇌ H+ [cytosol] + L-Arabinose [cytosol] | several | - | 152331_._12_._peg_._2479 or 152331_._12_._peg_._898 | -
oligopeptide-transporting ATPase | H2O [cytosol] + ATP [cytosol] + Cys-Gly [extracellular] → ADP [cytosol] + Phosphate [cytosol] + H+ [cytosol] + Cys-Gly [cytosol] | several | 3.6.3.23, 3.A.1.5.- | (152331_._12_._peg_._1330 or 152331_._12_._peg_._2371) or (152331_._12_._peg_._1332 or 152331_._12_._peg_._2373) or (152331_._12_._peg_._1331 or 152331_._12_._peg_._2370) or (152331_._12_._peg_._1100 or 152331_._12_._peg_._1334 or 152331_._12_._peg_._1335 or 152331_._12_._peg_._1495 or 152331_._12_._peg_._1912 or 152331_._12_._peg_._2131 or 152331_._12_._peg_._215 or 152331_._12_._peg_._2374 or 152331_._12_._peg_._2437 or 152331_._12_._peg_._2504 or 152331_._12_._peg_._2511 or 152331_._12_._peg_._2625 or 152331_._12_._peg_._375 or 152331_._12_._peg_._822 or 152331_._12_._peg_._849 or 152331_._12_._peg_._922) | -
D-gluconate transport via proton symport, reversible | H+ [extracellular] + GLCN [extracellular] ⇌ H+ [cytosol] + GLCN [cytosol] | several | - | 152331_._12_._peg_._1169 or 152331_._12_._peg_._1801 | -
Ammonia transport via diffusion | NH3 [extracellular] ⇌ NH3 [cytosol] | several | - | 152331_._12_._peg_._1752 | -
arginine/ornithine antiporter | L-Arginine [extracellular] + Ornithine [cytosol] ⇌ L-Arginine [cytosol] + Ornithine [extracellular] | several | - | 152331_._12_._peg_._1385 or 152331_._12_._peg_._1646 or 152331_._12_._peg_._847 | -
oligopeptide-transporting ATPase | H2O [cytosol] + ATP [cytosol] + Gly-Met [extracellular] → ADP [cytosol] + Phosphate [cytosol] + H+ [cytosol] + Gly-Met [cytosol] | several | 3.6.3.23, 3.A.1.5.- | (152331_._12_._peg_._1330 or 152331_._12_._peg_._2371) or (152331_._12_._peg_._1332 or 152331_._12_._peg_._2373) or (152331_._12_._peg_._1331 or 152331_._12_._peg_._2370) or (152331_._12_._peg_._1100 or 152331_._12_._peg_._1334 or 152331_._12_._peg_._1335 or 152331_._12_._peg_._1495 or 152331_._12_._peg_._1912 or 152331_._12_._peg_._2131 or 152331_._12_._peg_._215 or 152331_._12_._peg_._2374 or 152331_._12_._peg_._2437 or 152331_._12_._peg_._2504 or 152331_._12_._peg_._2511 or 152331_._12_._peg_._2625 or 152331_._12_._peg_._375 or 152331_._12_._peg_._822 or 152331_._12_._peg_._849 or 152331_._12_._peg_._922) | -
phosphate-transporting ATPase | H2O [cytosol] + ATP [cytosol] + Phosphate [extracellular] ⇌ ADP [cytosol] + 2 Phosphate [cytosol] + H+ [cytosol] | several | 3.6.3.27, 3.A.1.7.-, 7.3.2.1 | (152331_._12_._peg_._123 or 152331_._12_._peg_._2239 or 152331_._12_._peg_._888) and (152331_._12_._peg_._124 or 152331_._12_._peg_._2240) and (152331_._12_._peg_._125 or 152331_._12_._peg_._2241) and (152331_._12_._peg_._126 or 152331_._12_._peg_._127 or 152331_._12_._peg_._2242 or 152331_._12_._peg_._2243) | -
nonpolar-amino-acid-transporting ATPase | H2O [cytosol] + ATP [cytosol] + L-Methionine [extracellular] → ADP [cytosol] + Phosphate [cytosol] + L-Methionine [cytosol] + H+ [cytosol] | several | 3.6.3.22 | (152331_._12_._peg_._1896 or 152331_._12_._peg_._658) and (152331_._12_._peg_._1897 or 152331_._12_._peg_._659) | -
cytochrome oxidase bo3 (ubiquinol-8: 2.5 protons) | 0.5 O2 [cytosol] + 2.5 H+ [cytosol] + Ubiquinol-8 [cytosol] → H2O [cytosol] + 2.5 H+ [extracellular] + Ubiquinone-8 [cytosol] | several | - | 152331_._12_._peg_._1804 and 152331_._12_._peg_._1805 | -
zinc transport via ABC system | H2O [cytosol] + ATP [cytosol] + Zn2+ [extracellular] → ADP [cytosol] + Phosphate [cytosol] + Zn2+ [cytosol] + H+ [cytosol] | several | 3.A.1.15.-, 7.2.2.s | 152331_._12_._peg_._1129 | -
oligopeptide-transporting ATPase | H2O [cytosol] + ATP [cytosol] + ala-L-asp-L [extracellular] → ADP [cytosol] + Phosphate [cytosol] + H+ [cytosol] + ala-L-asp-L [cytosol] | several | 3.6.3.23, 3.A.1.5.- | (152331_._12_._peg_._1330 or 152331_._12_._peg_._2371) or (152331_._12_._peg_._1332 or 152331_._12_._peg_._2373) or (152331_._12_._peg_._1331 or 152331_._12_._peg_._2370) or (152331_._12_._peg_._1100 or 152331_._12_._peg_._1334 or 152331_._12_._peg_._1335 or 152331_._12_._peg_._1495 or 152331_._12_._peg_._1912 or 152331_._12_._peg_._2131 or 152331_._12_._peg_._215 or 152331_._12_._peg_._2374 or 152331_._12_._peg_._2437 or 152331_._12_._peg_._2504 or 152331_._12_._peg_._2511 or 152331_._12_._peg_._2625 or 152331_._12_._peg_._375 or 152331_._12_._peg_._822 or 152331_._12_._peg_._849 or 152331_._12_._peg_._922) | -
2-dehydro-3-deoxy-D-gluconate transport via proton symport, reversible | H+ [extracellular] + 2-keto-3-deoxygluconate [extracellular] ⇌ H+ [cytosol] + 2-keto-3-deoxygluconate [cytosol] | several | - | 152331_._12_._peg_._818 | -
Gly-Phe ABC transporters | H2O [cytosol] + ATP [cytosol] + Gly-Phe [extracellular] → ADP [cytosol] + Phosphate [cytosol] + H+ [cytosol] + Gly-Phe [cytosol] | several | 3.A.1.5.- | (152331_._12_._peg_._1330 or 152331_._12_._peg_._2371) or (152331_._12_._peg_._1332 or 152331_._12_._peg_._2373) or (152331_._12_._peg_._1331 or 152331_._12_._peg_._2370) or (152331_._12_._peg_._1100 or 152331_._12_._peg_._1334 or 152331_._12_._peg_._1335 or 152331_._12_._peg_._1495 or 152331_._12_._peg_._1912 or 152331_._12_._peg_._2131 or 152331_._12_._peg_._215 or 152331_._12_._peg_._2374 or 152331_._12_._peg_._2437 or 152331_._12_._peg_._2504 or 152331_._12_._peg_._2511 or 152331_._12_._peg_._2625 or 152331_._12_._peg_._375 or 152331_._12_._peg_._822 or 152331_._12_._peg_._849 or 152331_._12_._peg_._922) | -
D-serine transport via proton symport | H+ [extracellular] + D-Serine [extracellular] ⇌ H+ [cytosol] + D-Serine [cytosol] | several | 2.A.3.1.- | 152331_._12_._peg_._187 or 152331_._12_._peg_._2200 or 152331_._12_._peg_._581 | -
SERt2 | L-Serine [extracellular] + H+ [extracellular] ⇌ L-Serine [cytosol] + H+ [cytosol] | several | 2.A.42.-.- | 152331_._12_._peg_._187 or 152331_._12_._peg_._2200 or 152331_._12_._peg_._581 | -
D-xylose transport in via proton symport | H+ [extracellular] + Xylose [extracellular] ⇌ H+ [cytosol] + Xylose [cytosol] | several | - | (152331_._12_._peg_._2479 or 152331_._12_._peg_._898) or (152331_._12_._peg_._1366 or 152331_._12_._peg_._1716) | -
D-methionine transport via ABC system | H2O [cytosol] + ATP [cytosol] + D-Methionine [extracellular] → ADP [cytosol] + Phosphate [cytosol] + H+ [cytosol] + D-Methionine [cytosol] | several | 7.4.2.j | (152331_._12_._peg_._1896 or 152331_._12_._peg_._658) and (152331_._12_._peg_._1897 or 152331_._12_._peg_._659) | -
Butyro-betaine ABC transport | H2O [cytosol] + ATP [cytosol] + Butyro-betaine [extracellular] → ADP [cytosol] + Phosphate [cytosol] + H+ [cytosol] + Butyro-betaine [cytosol] | several | - | (152331_._12_._peg_._1192 or 152331_._12_._peg_._1984 or 152331_._12_._peg_._2111) and (152331_._12_._peg_._1193 or 152331_._12_._peg_._1984 or 152331_._12_._peg_._2111) and 152331_._12_._peg_._1194 | -
Gly-Cys ABC transporters | H2O [cytosol] + ATP [cytosol] + Gly-Cys [extracellular] → ADP [cytosol] + Phosphate [cytosol] + H+ [cytosol] + Gly-Cys [cytosol] | several | 3.A.1.5.- | (152331_._12_._peg_._1330 or 152331_._12_._peg_._2371) or (152331_._12_._peg_._1332 or 152331_._12_._peg_._2373) or (152331_._12_._peg_._1331 or 152331_._12_._peg_._2370) or (152331_._12_._peg_._1100 or 152331_._12_._peg_._1334 or 152331_._12_._peg_._1335 or 152331_._12_._peg_._1495 or 152331_._12_._peg_._1912 or 152331_._12_._peg_._2131 or 152331_._12_._peg_._215 or 152331_._12_._peg_._2374 or 152331_._12_._peg_._2437 or 152331_._12_._peg_._2504 or 152331_._12_._peg_._2511 or 152331_._12_._peg_._2625 or 152331_._12_._peg_._375 or 152331_._12_._peg_._822 or 152331_._12_._peg_._849 or 152331_._12_._peg_._922) | -
Xanthine ion-coupled transport | H+ [extracellular] + XAN [extracellular] ⇌ H+ [cytosol] + XAN [cytosol] | several | 2.A.40.-.- | 152331_._12_._peg_._1655 or 152331_._12_._peg_._2655 | -
oligopeptide-transporting ATPase | H2O [cytosol] + ATP [cytosol] + Gly-Gln [extracellular] → ADP [cytosol] + Phosphate [cytosol] + H+ [cytosol] + Gly-Gln [cytosol] | several | 3.6.3.23, 3.A.1.5.- | (152331_._12_._peg_._1330 or 152331_._12_._peg_._2371) or (152331_._12_._peg_._1332 or 152331_._12_._peg_._2373) or (152331_._12_._peg_._1331 or 152331_._12_._peg_._2370) or (152331_._12_._peg_._1100 or 152331_._12_._peg_._1334 or 152331_._12_._peg_._1335 or 152331_._12_._peg_._1495 or 152331_._12_._peg_._1912 or 152331_._12_._peg_._2131 or 152331_._12_._peg_._215 or 152331_._12_._peg_._2374 or 152331_._12_._peg_._2437 or 152331_._12_._peg_._2504 or 152331_._12_._peg_._2511 or 152331_._12_._peg_._2625 or 152331_._12_._peg_._375 or 152331_._12_._peg_._822 or 152331_._12_._peg_._849 or 152331_._12_._peg_._922) | -
allantoin transport in via proton symport | H+ [extracellular] + Allantoin [extracellular] ⇌ H+ [cytosol] + Allantoin [cytosol] | several | - | 152331_._12_._peg_._1778 or 152331_._12_._peg_._2049 | -
riboflavin transport in via proton symport | H+ [extracellular] + Riboflavin [extracellular] ⇌ H+ [cytosol] + Riboflavin [cytosol] | several | - | 152331_._12_._peg_._497 | -
D-alanine transport via proton symport | H+ [extracellular] + D-Alanine [extracellular] ⇌ H+ [cytosol] + D-Alanine [cytosol] | several | 2.A.3.1.- | (152331_._12_._peg_._187 or 152331_._12_._peg_._2200 or 152331_._12_._peg_._581) or (152331_._12_._peg_._187 or 152331_._12_._peg_._2200 or 152331_._12_._peg_._581) | -
D-galactose transport in via proton symport | H+ [extracellular] + Galactose [extracellular] ⇌ H+ [cytosol] + Galactose [cytosol] | several | - | (152331_._12_._peg_._2479 or 152331_._12_._peg_._898) or 152331_._12_._peg_._2126 | -
cytosine transport in via proton symport | H+ [extracellular] + Cytosine [extracellular] ⇌ H+ [cytosol] + Cytosine [cytosol] | several | - | 152331_._12_._peg_._1778 or 152331_._12_._peg_._2049 | -
Thiamine transporter | H+ [extracellular] + Thiamin [extracellular] ⇌ H+ [cytosol] + Thiamin [cytosol] | several | - | 152331_._12_._peg_._1778 or 152331_._12_._peg_._2049 | -
L-lysine reversible transport via proton symport | L-Lysine [extracellular] + H+ [extracellular] ⇌ L-Lysine [cytosol] + H+ [cytosol] | several | - | 152331_._12_._peg_._1255 | -
Glycine betaine transport via ABC system | H2O [cytosol] + ATP [cytosol] + BET [extracellular] → ADP [cytosol] + Phosphate [cytosol] + H+ [cytosol] + BET [cytosol] | several | 3.A.1.12.- | ((152331_._12_._peg_._1192 or 152331_._12_._peg_._1984 or 152331_._12_._peg_._2111) and (152331_._12_._peg_._1193 or 152331_._12_._peg_._1984 or 152331_._12_._peg_._2111) and 152331_._12_._peg_._1194) or 152331_._12_._peg_._1194 | -
Gly-Try ABC transporters | H2O [cytosol] + ATP [cytosol] + Gly-Tyr [extracellular] → ADP [cytosol] + Phosphate [cytosol] + H+ [cytosol] + Gly-Tyr [cytosol] | several | 3.A.1.5.- | (152331_._12_._peg_._1330 or 152331_._12_._peg_._2371) or (152331_._12_._peg_._1332 or 152331_._12_._peg_._2373) or (152331_._12_._peg_._1331 or 152331_._12_._peg_._2370) or (152331_._12_._peg_._1100 or 152331_._12_._peg_._1334 or 152331_._12_._peg_._1335 or 152331_._12_._peg_._1495 or 152331_._12_._peg_._1912 or 152331_._12_._peg_._2131 or 152331_._12_._peg_._215 or 152331_._12_._peg_._2374 or 152331_._12_._peg_._2437 or 152331_._12_._peg_._2504 or 152331_._12_._peg_._2511 or 152331_._12_._peg_._2625 or 152331_._12_._peg_._375 or 152331_._12_._peg_._822 or 152331_._12_._peg_._849 or 152331_._12_._peg_._922) | -
ATP phosphohydrolase (ferric-ion-transporting) | H2O [cytosol] + ATP [cytosol] + fe3 [extracellular] → ADP [cytosol] + Phosphate [cytosol] + H+ [cytosol] + fe3 [cytosol] | several | 3.6.3.30, 7.2.2.e | - | -
Proton sodium antiport | H+ [cytosol] + Na+ [extracellular] ⇌ H+ [extracellular] + Na+ [cytosol] | several | - | (152331_._12_._peg_._1352 or 152331_._12_._peg_._2258) or (152331_._12_._peg_._163 or 152331_._12_._peg_._2019 or 152331_._12_._peg_._350) or (152331_._12_._peg_._163 or 152331_._12_._peg_._2019 or 152331_._12_._peg_._350) | -
manganese transport in via proton symport | Mn2+ [extracellular] + H+ [extracellular] → Mn2+ [cytosol] + H+ [cytosol] | several | 2.A.55.-.- | 152331_._12_._peg_._1760 or 152331_._12_._peg_._1863 or 152331_._12_._peg_._2489 or 152331_._12_._peg_._2507 or 152331_._12_._peg_._2657 | -
cobalt transport in/out via permease (no H+) | Co2+ [cytosol] ⇌ Co2+ [extracellular] | several | - | 152331_._12_._peg_._188 or 152331_._12_._peg_._2658 | -
arsenobetaine transport in via ABC system | H2O [cytosol] + ATP [cytosol] + ARSENOBETAINE [extracellular] → ADP [cytosol] + Phosphate [cytosol] + H+ [cytosol] + ARSENOBETAINE [cytosol] | several | - | (152331_._12_._peg_._1192 or 152331_._12_._peg_._1984 or 152331_._12_._peg_._2111) and (152331_._12_._peg_._1193 or 152331_._12_._peg_._1984 or 152331_._12_._peg_._2111) and 152331_._12_._peg_._1194 | -
L-methionine S-oxide transport via ABC system | H2O [cytosol] + ATP [cytosol] + L-Methionine S-oxide [extracellular] → ADP [cytosol] + Phosphate [cytosol] + H+ [cytosol] + L-Methionine S-oxide [cytosol] | several | - | (152331_._12_._peg_._1896 or 152331_._12_._peg_._658) and (152331_._12_._peg_._1897 or 152331_._12_._peg_._659) | -
Transport of a-ketoglutarate, extracellular | 2-Oxoglutarate [extracellular] + H+ [extracellular] ⇌ 2-Oxoglutarate [cytosol] + H+ [cytosol] | several | 2.A.1.6.- | 152331_._12_._peg_._2482 | -
Mercury (Hg+2) ABC transporter | H2O [cytosol] + ATP [cytosol] + Hg2+ [cytosol] → ADP [cytosol] + Phosphate [cytosol] + H+ [cytosol] + Hg2+ [extracellular] | several | - | 152331_._12_._peg_._1307 or 152331_._12_._peg_._2461 or 152331_._12_._peg_._812 | -
oligopeptide-transporting ATPase | H2O [cytosol] + ATP [cytosol] + Ala-Leu [extracellular] → ADP [cytosol] + Phosphate [cytosol] + H+ [cytosol] + Ala-Leu [cytosol] | several | 3.6.3.23, 3.A.1.5.- | (152331_._12_._peg_._1330 or 152331_._12_._peg_._2371) or (152331_._12_._peg_._1332 or 152331_._12_._peg_._2373) or (152331_._12_._peg_._1331 or 152331_._12_._peg_._2370) or (152331_._12_._peg_._1100 or 152331_._12_._peg_._1334 or 152331_._12_._peg_._1335 or 152331_._12_._peg_._1495 or 152331_._12_._peg_._1912 or 152331_._12_._peg_._2131 or 152331_._12_._peg_._215 or 152331_._12_._peg_._2374 or 152331_._12_._peg_._2437 or 152331_._12_._peg_._2504 or 152331_._12_._peg_._2511 or 152331_._12_._peg_._2625 or 152331_._12_._peg_._375 or 152331_._12_._peg_._822 or 152331_._12_._peg_._849 or 152331_._12_._peg_._922) | -
oligopeptide-transporting ATPase | H2O [cytosol] + ATP [cytosol] + gly-asp-L [extracellular] → ADP [cytosol] + Phosphate [cytosol] + H+ [cytosol] + gly-asp-L [cytosol] | several | 3.6.3.23 | (152331_._12_._peg_._1330 or 152331_._12_._peg_._2371) or (152331_._12_._peg_._1332 or 152331_._12_._peg_._2373) or (152331_._12_._peg_._1331 or 152331_._12_._peg_._2370) or (152331_._12_._peg_._1100 or 152331_._12_._peg_._1334 or 152331_._12_._peg_._1335 or 152331_._12_._peg_._1495 or 152331_._12_._peg_._1912 or 152331_._12_._peg_._2131 or 152331_._12_._peg_._215 or 152331_._12_._peg_._2374 or 152331_._12_._peg_._2437 or 152331_._12_._peg_._2504 or 152331_._12_._peg_._2511 or 152331_._12_._peg_._2625 or 152331_._12_._peg_._375 or 152331_._12_._peg_._822 or 152331_._12_._peg_._849 or 152331_._12_._peg_._922) | -
cytochrome oxidase bd (menaquinol-8: 2 protons) | 0.5 O2 [cytosol] + 2 H+ [cytosol] + Menaquinol 8 [cytosol] → H2O [cytosol] + 2 H+ [extracellular] + Menaquinone 8 [cytosol] | several | - | 152331_._12_._peg_._1805 or 152331_._12_._peg_._1804 | -
Hypoxanthine ion-coupled transport | H+ [extracellular] + HYXN [extracellular] ⇌ H+ [cytosol] + HYXN [cytosol] | several | - | 152331_._12_._peg_._2403 | -
Crotono-betaine ABC transport | H2O [cytosol] + ATP [cytosol] + crotonobetaine [extracellular] → ADP [cytosol] + Phosphate [cytosol] + H+ [cytosol] + crotonobetaine [cytosol] | several | - | (152331_._12_._peg_._1192 or 152331_._12_._peg_._1984 or 152331_._12_._peg_._2111) and (152331_._12_._peg_._1193 or 152331_._12_._peg_._1984 or 152331_._12_._peg_._2111) and 152331_._12_._peg_._1194 | -
Dipeptide transport via ABC system (gly-pro-L) | H2O [cytosol] + ATP [cytosol] + gly-pro-L [extracellular] → ADP [cytosol] + Phosphate [cytosol] + H+ [cytosol] + gly-pro-L [cytosol] | several | 3.A.1.5.- | (152331_._12_._peg_._1330 or 152331_._12_._peg_._2371) or (152331_._12_._peg_._1332 or 152331_._12_._peg_._2373) or (152331_._12_._peg_._1331 or 152331_._12_._peg_._2370) or (152331_._12_._peg_._1100 or 152331_._12_._peg_._1334 or 152331_._12_._peg_._1335 or 152331_._12_._peg_._1495 or 152331_._12_._peg_._1912 or 152331_._12_._peg_._2131 or 152331_._12_._peg_._215 or 152331_._12_._peg_._2374 or 152331_._12_._peg_._2437 or 152331_._12_._peg_._2504 or 152331_._12_._peg_._2511 or 152331_._12_._peg_._2625 or 152331_._12_._peg_._375 or 152331_._12_._peg_._822 or 152331_._12_._peg_._849 or 152331_._12_._peg_._922) | -
Gly-Leu ABC transporters | H2O [cytosol] + ATP [cytosol] + Gly-Leu [extracellular] → ADP [cytosol] + Phosphate [cytosol] + H+ [cytosol] + Gly-Leu [cytosol] | several | 3.A.1.5.- | (152331_._12_._peg_._1330 or 152331_._12_._peg_._2371) or (152331_._12_._peg_._1332 or 152331_._12_._peg_._2373) or (152331_._12_._peg_._1331 or 152331_._12_._peg_._2370) or (152331_._12_._peg_._1100 or 152331_._12_._peg_._1334 or 152331_._12_._peg_._1335 or 152331_._12_._peg_._1495 or 152331_._12_._peg_._1912 or 152331_._12_._peg_._2131 or 152331_._12_._peg_._215 or 152331_._12_._peg_._2374 or 152331_._12_._peg_._2437 or 152331_._12_._peg_._2504 or 152331_._12_._peg_._2511 or 152331_._12_._peg_._2625 or 152331_._12_._peg_._375 or 152331_._12_._peg_._822 or 152331_._12_._peg_._849 or 152331_._12_._peg_._922) | -
Biotin ABC transporter | H2O [cytosol] + ATP [cytosol] + BIOT [extracellular] → ADP [cytosol] + Phosphate [cytosol] + H+ [cytosol] + BIOT [cytosol] | several | - | 152331_._12_._peg_._1172 | -
O2 transport via diffusion | O2 [extracellular] ⇌ O2 [cytosol] | several | - | - | -
Dipeptide transport via ABC system (gly-glu) | H2O [cytosol] + ATP [cytosol] + gly-glu-L [extracellular] → ADP [cytosol] + Phosphate [cytosol] + H+ [cytosol] + gly-glu-L [cytosol] | several | - | (152331_._12_._peg_._1330 or 152331_._12_._peg_._2371) or (152331_._12_._peg_._1332 or 152331_._12_._peg_._2373) or (152331_._12_._peg_._1331 or 152331_._12_._peg_._2370) or (152331_._12_._peg_._1100 or 152331_._12_._peg_._1334 or 152331_._12_._peg_._1335 or 152331_._12_._peg_._1495 or 152331_._12_._peg_._1912 or 152331_._12_._peg_._2131 or 152331_._12_._peg_._215 or 152331_._12_._peg_._2374 or 152331_._12_._peg_._2437 or 152331_._12_._peg_._2504 or 152331_._12_._peg_._2511 or 152331_._12_._peg_._2625 or 152331_._12_._peg_._375 or 152331_._12_._peg_._822 or 152331_._12_._peg_._849 or 152331_._12_._peg_._922) | -
oligopeptide-transporting ATPase | H2O [cytosol] + ATP [cytosol] + Ala-Gln [extracellular] → ADP [cytosol] + Phosphate [cytosol] + H+ [cytosol] + Ala-Gln [cytosol] | several | 3.6.3.23, 3.A.1.5.- | (152331_._12_._peg_._1330 or 152331_._12_._peg_._2371) or (152331_._12_._peg_._1332 or 152331_._12_._peg_._2373) or (152331_._12_._peg_._1331 or 152331_._12_._peg_._2370) or (152331_._12_._peg_._1100 or 152331_._12_._peg_._1334 or 152331_._12_._peg_._1335 or 152331_._12_._peg_._1495 or 152331_._12_._peg_._1912 or 152331_._12_._peg_._2131 or 152331_._12_._peg_._215 or 152331_._12_._peg_._2374 or 152331_._12_._peg_._2437 or 152331_._12_._peg_._2504 or 152331_._12_._peg_._2511 or 152331_._12_._peg_._2625 or 152331_._12_._peg_._375 or 152331_._12_._peg_._822 or 152331_._12_._peg_._849 or 152331_._12_._peg_._922) | -
Uracil permease | H+ [extracellular] + Uracil [extracellular] ⇌ H+ [cytosol] + Uracil [cytosol] | several | 2.A.40.-.- | (152331_._12_._peg_._1778 or 152331_._12_._peg_._2049) or 152331_._12_._peg_._1393 | -
ATP phosphohydrolase (polar-amino-acid-importing) | H2O [cytosol] + ATP [cytosol] + L-Glutamine [extracellular] → ADP [cytosol] + Phosphate [cytosol] + L-Glutamine [cytosol] + H+ [cytosol] | several | 3.6.3.21, 7.4.2.1 | 152331_._12_._peg_._1345 | -
Dipeptide transport via ABC system (met-ala) | H2O [cytosol] + ATP [cytosol] + met-L-ala-L [extracellular] → ADP [cytosol] + Phosphate [cytosol] + H+ [cytosol] + met-L-ala-L [cytosol] | several | 3.A.1.5.- | (152331_._12_._peg_._1330 or 152331_._12_._peg_._2371) or (152331_._12_._peg_._1332 or 152331_._12_._peg_._2373) or (152331_._12_._peg_._1331 or 152331_._12_._peg_._2370) or (152331_._12_._peg_._1100 or 152331_._12_._peg_._1334 or 152331_._12_._peg_._1335 or 152331_._12_._peg_._1495 or 152331_._12_._peg_._1912 or 152331_._12_._peg_._2131 or 152331_._12_._peg_._215 or 152331_._12_._peg_._2374 or 152331_._12_._peg_._2437 or 152331_._12_._peg_._2504 or 152331_._12_._peg_._2511 or 152331_._12_._peg_._2625 or 152331_._12_._peg_._375 or 152331_._12_._peg_._822 or 152331_._12_._peg_._849 or 152331_._12_._peg_._922) | -
Dipeptide transport via ABC system (gly-asn) | H2O [cytosol] + ATP [cytosol] + gly-asn-L [extracellular] → ADP [cytosol] + Phosphate [cytosol] + H+ [cytosol] + gly-asn-L [cytosol] | several | 3.A.1.5.- | (152331_._12_._peg_._1330 or 152331_._12_._peg_._2371) or (152331_._12_._peg_._1332 or 152331_._12_._peg_._2373) or (152331_._12_._peg_._1331 or 152331_._12_._peg_._2370) or (152331_._12_._peg_._1100 or 152331_._12_._peg_._1334 or 152331_._12_._peg_._1335 or 152331_._12_._peg_._1495 or 152331_._12_._peg_._1912 or 152331_._12_._peg_._2131 or 152331_._12_._peg_._215 or 152331_._12_._peg_._2374 or 152331_._12_._peg_._2437 or 152331_._12_._peg_._2504 or 152331_._12_._peg_._2511 or 152331_._12_._peg_._2625 or 152331_._12_._peg_._375 or 152331_._12_._peg_._822 or 152331_._12_._peg_._849 or 152331_._12_._peg_._922) | -
Potassium uptake | K+ [extracellular] ⇌ K+ [cytosol] | several | 1.A.1.-.- | 152331_._12_._peg_._595 | -
oligopeptide-transporting ATPase | H2O [cytosol] + ATP [cytosol] + Ala-His [extracellular] → ADP [cytosol] + Phosphate [cytosol] + H+ [cytosol] + Ala-His [cytosol] | several | 3.6.3.23, 3.A.1.5.- | (152331_._12_._peg_._1330 or 152331_._12_._peg_._2371) or (152331_._12_._peg_._1332 or 152331_._12_._peg_._2373) or (152331_._12_._peg_._1331 or 152331_._12_._peg_._2370) or (152331_._12_._peg_._1100 or 152331_._12_._peg_._1334 or 152331_._12_._peg_._1335 or 152331_._12_._peg_._1495 or 152331_._12_._peg_._1912 or 152331_._12_._peg_._2131 or 152331_._12_._peg_._215 or 152331_._12_._peg_._2374 or 152331_._12_._peg_._2437 or 152331_._12_._peg_._2504 or 152331_._12_._peg_._2511 or 152331_._12_._peg_._2625 or 152331_._12_._peg_._375 or 152331_._12_._peg_._822 or 152331_._12_._peg_._849 or 152331_._12_._peg_._922) | -
thiamine transport via ABC system | H2O [cytosol] + ATP [cytosol] + Thiamin [extracellular] → ADP [cytosol] + Phosphate [cytosol] + H+ [cytosol] + Thiamin [cytosol] | several | 7.6.2.p | 152331_._12_._peg_._1938 and 152331_._12_._peg_._1939 | -
CO2 transporter via diffusion | CO2 [extracellular] ⇌ CO2 [cytosol] | several | - | - | -
chlorideion transport out via diffusion | Cl- [extracellular] → Cl- [cytosol] | several | - | - | -
L-valine transport in via proton symport | H+ [extracellular] + L-Valine [extracellular] → H+ [cytosol] + L-Valine [cytosol] | several | - | - | -
Dinucleoside transport (dGTP) | dGTP [extracellular] → dGTP [cytosol] | several | - | - | -
Pantothenate sodium symporter | PAN [extracellular] + Na+ [extracellular] → PAN [cytosol] + Na+ [cytosol] | several | - | - | -
NADH dehydrogenase (demethylmenaquinone-8 & 2.8 protons) | NAD [cytosol] + 2.8 H+ [extracellular] + 2-Demethylmenaquinol 8 [cytosol] → NADH [cytosol] + 3.8 H+ [cytosol] + 2-Demethylmenaquinone 8 [cytosol] | several | 1.6.5.3 | - | -
Octadecanoate transport via proton symport | H+ [extracellular] + ocdca [extracellular] → H+ [cytosol] + ocdca [cytosol] | several | - | - | -
folate transport via proton simport | H+ [extracellular] + Folate [extracellular] → H+ [cytosol] + Folate [cytosol] | several | - | - | -
calcium transport in/out via proton antiporter | Ca2+ [extracellular] + H+ [cytosol] → Ca2+ [cytosol] + H+ [extracellular] | several | 2.A.19.-.- | - | -
sulfate transport in via proton symport | Sulfate [extracellular] + H+ [extracellular] → Sulfate [cytosol] + H+ [cytosol] | several | 2.A.53.-.- | - | -
NMN permease | Nicotinamide ribonucleotide [extracellular] → Nicotinamide ribonucleotide [cytosol] | several | - | - | -
Heme transport via ABC system | H2O [cytosol] + ATP [cytosol] + Heme [extracellular] → ADP [cytosol] + Phosphate [cytosol] + Heme [cytosol] + H+ [cytosol] | several | - | - | -
Menaquinone transport | Menaquinone 7 [extracellular] → Menaquinone 7 [cytosol] | several | - | - | -
Branched chain amino acid:H+ symporter (Isoleucine) | H+ [extracellular] + L-Isoleucine [extracellular] → H+ [cytosol] + L-Isoleucine [cytosol] | several | - | - | -
L-tryptophan transport in via proton symport | L-Tryptophan [extracellular] + H+ [extracellular] → L-Tryptophan [cytosol] + H+ [cytosol] | several | 2.A.3.1.- | - | -
spermidine transport via ABC system | H2O [cytosol] + ATP [cytosol] + Spermidine [extracellular] → ADP [cytosol] + Phosphate [cytosol] + H+ [cytosol] + Spermidine [cytosol] | several | 3.6.3.31 | - | -
Copper transport via ABC system | H2O [cytosol] + ATP [cytosol] + Cu2+ [extracellular] → ADP [cytosol] + Phosphate [cytosol] + Cu2+ [cytosol] + H+ [cytosol] | several | - | 152331_._12_._peg_._1307 or 152331_._12_._peg_._2461 or 152331_._12_._peg_._812 | -
Copper-transporting ATPase | H2O [cytosol] + ATP [cytosol] + Cu2+ [cytosol] → ADP [cytosol] + Phosphate [cytosol] + Cu2+ [extracellular] + H+ [cytosol] | several | 3.6.3.-, 3.6.3.4, 3.A.3.-.- | 152331_._12_._peg_._1307 or 152331_._12_._peg_._2461 or 152331_._12_._peg_._812 | -
Mg2+-importing ATPase | H2O [cytosol] + ATP [cytosol] + Mg [extracellular] → ADP [cytosol] + Phosphate [cytosol] + H+ [cytosol] + Mg [cytosol] | several | 3.6.3.2, 7.2.2.m | - | -
magnesium transport in/out via permease (no H+) | Mg [cytosol] ⇌ Mg [extracellular] | several | 1.A.35.-.- | 152331_._12_._peg_._188 or 152331_._12_._peg_._2658 | -

Subsystem: Transport